A KEGG organism pathway
Organism: Staphylococcus aureus subsp. aureus MW2 (CA-MRSA) (Prokaryotes > Bacteria > Bacilli > Staphylococcus)
Genes are placed on KEGG's reference pathway by orthology. The organism may not use every step.

Reactions:
3-Hydroxyanthranilate => Cinnavalininate. 2 3-Hydroxyanthranilate + 4 Oxygen <=> Cinnavalininate + 2 Superoxide + 2 Hydrogen peroxide + 2 H+ (R02670, EC 1.11.1.6). Catalysed by catalase: katA (MW1221).
Indole-3-acetaldehyde => Indole-3-acetate. Indole-3-acetaldehyde + NAD+ + H2O <=> Indole-3-acetate + NADH + H+ (R02678, EC 1.2.1.3). Catalysed by aldehyde dehydrogenase (NAD+): aldA (MW0142), ORFID:MW2046 (MW2046).
2-Oxoadipate => Glutaryl-CoA. 2-Oxoadipate + CoA + NAD+ <=> Glutaryl-CoA + CO2 + NADH + H+ (R01933, EC 1.2.1.-). Catalysed by dihydrolipoyl dehydrogenase: pdhD (MW0979), MW1471; 2-oxoglutarate dehydrogenase E2 component (dihydrolipoamide succinyltransferase): odhB (MW1302).
Glutaryl-CoA => Crotonoyl-CoA. Glutaryl-CoA + Electron-transferring flavoprotein <=> Crotonoyl-CoA + Reduced electron-transferring flavoprotein + CO2 (R02488, EC 1.3.8.6). Catalysed by glutaryl-CoA dehydrogenase: ORFID:MW0209 (MW0209).
Acetoacetyl-CoA => Acetyl-CoA. 2 Acetyl-CoA <=> CoA + Acetoacetyl-CoA (R00238, EC 2.3.1.9). Catalysed by acetyl-CoA C-acetyltransferase: ORFID:MW0330 (MW0330), vraB (MW0531).
5-Hydroxyindoleacetaldehyde => 5-Hydroxyindoleacetate. 5-Hydroxyindoleacetaldehyde + NAD+ + H2O <=> 5-Hydroxyindoleacetate + H+ + NADH (R04903, EC 1.2.1.3). Catalysed by aldehyde dehydrogenase (NAD+): aldA, ORFID:MW2046.

This pathway is Tryptophan metabolism - Staphylococcus aureus subsp. aureus MW2 (CA-MRSA).
KEGG pathway sam00380
Class: Metabolism > Amino acid metabolism
